CoA synthesis in Escherichia coli KTE209
Subsystem of AGORA2 Escherichia coli KTE209, a genome-scale metabolic model of Escherichia coli KTE209, version 2.01. It holds 13 reactions and 11 genes.

reaction | equation | compartment | EC | gene rule | PMID
r0578: ATP:Pantothenate 4-Phosphotransferase | ATP + pantetheine ⇌ ADP + H+ + Pantetheine 4-phosphate | cytosol | 2.7.1.33 | 1181755.3.2170_7.peg | -
PTPAT: Phosphopantetheine Adenylyltransferase (Ec 2.7.7.3) | ATP + H+ + Pantetheine 4-phosphate → Dephospho-CoA + Diphosphate | cytosol | - | 1181755.3.1788_15.peg | -
DPCOAK: Dephospho Coenzyme A Kinase | ATP + Dephospho-CoA → ADP + CoA + H+ | cytosol | 2.7.1.24 | 1181755.3.2794_12.peg | -
2DHPL: 2 dehydropantoate formaldehyde lyase 3 methyl 2 oxobutanoate forming | 2-Dehydropantoate ⇌ 3-methyl-2-oxobutanoate + formaldehyde | cytosol | - | A15S_RS12820 | -
MOHMT: 3-methyl-2-oxobutanoate hydroxymethyltransferase | 3-methyl-2-oxobutanoate + H2O + 5,10-Methylenetetrahydrofolate → 2-Dehydropantoate + 5,6,7,8-Tetrahydrofolate | cytosol | 2.1.2.11 | 1181755.3.2830.peg | -
DPR: 2-dehydropantoate 2-reductase | 2-Dehydropantoate + H+ + NADPH → NADP+ + (R)-Pantoate | cytosol | 1.1.1.169 | 1181755.3.3159.peg | -
PANTS: pantothenate synthase | beta-alanine + ATP + (R)-Pantoate → AMP + H+ + (R)-Pantothenate + Diphosphate | cytosol | 6.3.2.1 | 1181755.3.2829.peg | -
PNTK: Pantothenate Kinase | ATP + (R)-Pantothenate → D-4-Phosphopantothenate + ADP + H+ | cytosol | 2.7.1.33 | 1181755.3.2170_7.peg | -
PPNCL3: Phosphopantothenate-Cysteine Ligase | D-4-Phosphopantothenate + ATP + L-cysteine → N-((R)-4-Phosphopantothenoyl)-L-cysteine + AMP + H+ + Diphosphate | cytosol | 6.3.2.-, 6.3.2.5 | A15S_RS14855 | -
PPCDC: Phosphopantothenoylcysteine Decarboxylase | N-((R)-4-Phosphopantothenoyl)-L-cysteine + H+ → CO2 + Pantetheine 4-phosphate | cytosol | 4.1.1.36 | 1181755.3.1793.peg | -
r0671: (R)-4-Phosphopantothenate:L-Cysteine Ligase Ec:6.3.2.5 | D-4-Phosphopantothenate + CTP + L-cysteine → N-((R)-4-Phosphopantothenoyl)-L-cysteine + CMP + H+ + Diphosphate | cytosol | 6.3.2.5 | 1181755.3.1793.peg | -
ACPS1: acyl-carrier protein synthase | apoprotein + CoA → acyl carrier protein + H+ + adenosine 3,5-bismonophosphate(4-) | cytosol | 2.7.8.7 | A15S_RS20505 | -
ACPpds: [acyl-carrier-protein] phosphodiesterase | acyl carrier protein + H2O → apoprotein + H+ + Pantetheine 4-phosphate | cytosol | 3.1.4.14 | A15S_RS08575 | -

Genes: A15S_RS12820, A15S_RS20505, A15S_RS08575, 1181755.3.2794_12.peg, 1181755.3.3159.peg, 1181755.3.2830.peg, 1181755.3.2829.peg, 1181755.3.2170_7.peg, 1181755.3.1793.peg, A15S_RS14855, 1181755.3.1788_15.peg